Model Exported from COBRA Toolbox (emilpaulitz/PCM): MetaCyc:chorismate biosynthesis from 3-dehydroquinate
Organism: an organism or community that the file does not name
5 reactions and 4 genes.

1. 3-dehydroquinate hydro-lyase (R03084), EC 4.2.1.10
   3-Dehydroquinate <-> H2O, water + 3-Dehydroshikimate  (chloroplast)
   Genes: ATAre_2_3G15510

2. shikimate:NADP+ 3-oxidoreductase (R02413), EC 1.1.1.25, 1.1.1.282
   NADPH + H+, proton + 3-Dehydroshikimate -> NADP+ + Shikimate  (chloroplast)
   Genes: ATAre_2_3G15510

3. SA kinase (SAK_h), EC 2.7.1.71
   Adenosine 5-triphosphate + Shikimate -> Adenosine 5-diphosphate + H+, proton + Shikimate 3-phosphate  (chloroplast)

4. phosphoenolpyruvate:3-phosphoshikimate 5-O-(1-carboxyvinyl)-transferase (R03460), EC 2.5.1.19
   Phosphoenolpyruvate + Shikimate 3-phosphate <-> Orthophosphate + 5-Enolpyruvyl-shikimate-3-phosphate  (chloroplast)
   Genes: ATAre_2_1G44520 or ATAre_2_2G44100

5. 5-O-(1-Carboxyvinyl)-3-phosphoshikimate phosphate-lyase (chorismate-forming) (R01714), EC 4.2.3.5
   5-Enolpyruvyl-shikimate-3-phosphate -> Orthophosphate + Chorismate  (chloroplast)
   Genes: ATAre_2_1G44510